(S)-lactate fermentation to propanoate, acetate and hydrogen in an organism or community that the file does not name
Subsystem of Cecum.out.p_ctg.gfa.seq.fa.len.linear.fa.bin.510 (ParkinsonLab/ChickenGIT_modeling), a genome-scale metabolic model of an organism or community that the file does not name. It holds 4 reactions and 4 genes.

- Pyruvate + CoA => Acetyl-CoA + Formate in the cytosol. Acetyl-CoA:formate C-acetyltransferase (EC 2.3.1.54), encoded by sequence_1_822305_824245.
- Phosphate + Acetyl-CoA <=> CoA + Acetylphosphate in the cytosol. acetyl-CoA:phosphate acetyltransferase (EC 2.3.1.8), encoded by sequence_2_679801_680790.
- ATP + Acetate <=> ADP + Acetylphosphate in the cytosol. ATP:acetate phosphotransferase (EC 2.7.2.1), encoded by sequence_2_680884_682065 or sequence_2_682676_683854.
- CoA + 2-Oxobutyrate => Formate + Propionyl-CoA in the cytosol. propanoyl-CoA:formate C-propanoyltransferase (EC 2.3.1.54), encoded by sequence_1_822305_824245.